One subsystem of FNEF8-bin_6_1 (celawson87/reverseEcology), a genome-scale metabolic model of an organism or community that the file does not name: 23 reactions and 32 genes.
The model file names no subsystems; reactions are grouped by the subsystem or pathway that their identifiers have in BiGG, VMH, KEGG or MetaCyc, so a group may be only a fragment of its pathway.

- ATP + L-Aspartate <=> ADP + 4-Phospho-L-aspartate in the cytosol. ATP:L-aspartate 4-phosphotransferase (EC 2.7.2.4), encoded by FNEF8-bin_6_._genome_._CDS_._4459 or FNEF8-bin_6_._genome_._CDS_._2985.
- NADPH + H+ + 4-Phospho-L-aspartate => NADP + Phosphate + L-Aspartate4-semialdehyde in the cytosol. L-Aspartate-4-semialdehyde:NADP+ oxidoreductase (phosphorylating) (EC 1.2.1.11), encoded by FNEF8-bin_6_._genome_._CDS_._4235 or FNEF8-bin_6_._genome_._CDS_._4235.
- NAD + L-Homoserine <=> NADH + H+ + L-Aspartate4-semialdehyde in the cytosol. L-Homoserine:NAD+ oxidoreductase (EC 1.1.1.3), encoded by FNEF8-bin_6_._genome_._CDS_._3858 or FNEF8-bin_6_._genome_._CDS_._3858.
- NADP + L-Homoserine <=> NADPH + H+ + L-Aspartate4-semialdehyde in the cytosol. L-Homoserine:NADP+ oxidoreductase (EC 1.1.1.3), encoded by FNEF8-bin_6_._genome_._CDS_._3858 or FNEF8-bin_6_._genome_._CDS_._3858.
- ATP + Glycerate <=> ADP + H+ + 3-Phosphoglycerate in the cytosol. ATP:(R)-glycerate 3-phosphotransferase (EC 2.7.1.31), encoded by FNEF8-bin_6_._genome_._CDS_._2833.
- NAD + 3-Phosphoglycerate <=> NADH + H+ + 3-Phosphonooxypyruvate in the cytosol. 3-Phospho-D-glycerate:NAD+ 2-oxidoreductase (EC 1.1.1.95), encoded by FNEF8-bin_6_._genome_._CDS_._3167 or FNEF8-bin_6_._genome_._CDS_._3180 or FNEF8-bin_6_._genome_._CDS_._3802.
- 2-Oxoglutarate + phosphoserine <=> L-Glutamate + 3-Phosphonooxypyruvate in the cytosol. 3-Phosphoserine:2-oxoglutarate aminotransferase (EC 2.6.1.52), encoded by FNEF8-bin_6_._genome_._CDS_._3154.
- H2O + O2 + Glycine => NH3 + H2O2 + Glyoxalate in the cytosol. glycine oxygen oxidoreductase deaminating (EC 1.4.3.19, 1.4.3.2, 1.4.3.3), encoded by FNEF8-bin_6_._genome_._CDS_._2351.
- NADP + Glycerate <=> NADPH + H+ + Hydroxypyruvate in the cytosol. D-Glycerate:NADP+ 2-oxidoreductase (EC 1.1.1.79, 1.1.1.81), encoded by FNEF8-bin_6_._genome_._CDS_._3914 or FNEF8-bin_6_._genome_._CDS_._3914.
- NAD + Glycerate <=> NADH + H+ + Hydroxypyruvate in the cytosol. D Glycerate NAD 2 oxidoreductase (EC 1.1.1.26, 1.1.1.29, 1.1.1.81), encoded by FNEF8-bin_6_._genome_._CDS_._3914 or FNEF8-bin_6_._genome_._CDS_._3914 or FNEF8-bin_6_._genome_._CDS_._3914.
- ATP + L-Homoserine <=> ADP + H+ + O-Phospho-L-homoserine in the cytosol. ATP:L-homoserine O-phosphotransferase (EC 2.7.1.39), encoded by FNEF8-bin_6_._genome_._CDS_._3302.
- H2O + O-Phospho-L-homoserine => Phosphate + L-Threonine in the cytosol. O phospho L homoserine phosphate lyase adding waterL threonine forming (EC 4.2.3.1, 4.2.99.2), encoded by FNEF8-bin_6_._genome_._CDS_._3857.
- L-Threonine => NH3 + 2-Oxobutyrate in the cytosol. L threonine ammonia lyase 2 oxobutanoate forming (EC 4.3.1.19), encoded by FNEF8-bin_6_._genome_._CDS_._2844.
- NAD + L-Threonine <=> NADH + H+ + L-2-Amino-acetoacetate in the cytosol. L-Threonine:NAD+ oxidoreductase (EC 1.1.1.103), encoded by FNEF8-bin_6_._genome_._CDS_._3815 or FNEF8-bin_6_._genome_._CDS_._3815.
- Glycine + L-Arginine <=> Ornithine + Glycocyamine in the cytosol. L-Arginine:glycine amidinotransferase (EC 2.1.4.1), encoded by FNEF8-bin_6_._genome_._CDS_._4683 or FNEF8-bin_6_._genome_._CDS_._4289.
- H2O + phosphoserine => Phosphate + L-Serine in the cytosol. O phospho L serine phosphohydrolase (EC 3.1.3.3), encoded by FNEF8-bin_6_._genome_._CDS_._4744 or FNEF8-bin_6_._genome_._CDS_._3351.
- H2O + Glycine + 5-10-Methylenetetrahydrofolate <=> L-Serine + Tetrahydrofolate in the cytosol. 5,10-Methylenetetrahydrofolate:glycine hydroxymethyltransferase (EC 2.1.2.1), encoded by FNEF8-bin_6_._genome_._CDS_._4633 or FNEF8-bin_6_._genome_._CDS_._3864.
- L-Serine + Indoleglycerol phosphate => H2O + L-Tryptophan + Glyceraldehyde3-phosphate in the cytosol. L serine hydro lyase adding 1 C indol 3 ylglycerol 3 phosphate L tryptophan and glyceraldehyde 3 phosphate forming (EC 4.2.1.20), encoded by (FNEF8-bin_6_._genome_._CDS_._4231 and FNEF8-bin_6_._genome_._CDS_._4230) or FNEF8-bin_6_._genome_._CDS_._2725.
- Tetrahydrofolate + S-Aminomethyldihydrolipoylprotein => NH3 + 5-10-Methylenetetrahydrofolate + Dihydrolipolprotein in the cytosol. S aminomethyldihydrolipoylprotein 6S tetrahydrofolate aminomethyltransferase ammonia forming (EC 2.1.2.10), encoded by FNEF8-bin_6_._genome_._CDS_._3103 or FNEF8-bin_6_._genome_._CDS_._3327.
- NAD + Dihydrolipolprotein <=> NADH + H+ + Lipoylprotein in the cytosol. dihydrolipoylprotein:NAD+ oxidoreductase (EC 1.8.1.4), encoded by FNEF8-bin_6_._genome_._CDS_._3103 or FNEF8-bin_6_._genome_._CDS_._3103.
- NADP + Choline <=> NADPH + H+ + Betaine aldehyde in the cytosol. rxn12191 (EC 1.1.1.-, 1.1.1.1), encoded by FNEF8-bin_6_._genome_._CDS_._3814 or FNEF8-bin_6_._genome_._CDS_._3273 or FNEF8-bin_6_._genome_._CDS_._3268.
- NAD + Choline <=> NADH + H+ + Betaine aldehyde in the cytosol. choline dehydrogenase (EC 1.1.1.1), encoded by (FNEF8-bin_6_._genome_._CDS_._4476 or FNEF8-bin_6_._genome_._CDS_._3516) or (FNEF8-bin_6_._genome_._CDS_._3268 or FNEF8-bin_6_._genome_._CDS_._3273 or FNEF8-bin_6_._genome_._CDS_._3814).
- H+ + L-2,4-Diaminobutyrate <=> CO2 + 1,3-Propanediamine in the cytosol. L-2,4-diaminobutanoate carboxy-lyase (EC 4.1.1.86), encoded by FNEF8-bin_6_._genome_._CDS_._3973.

Genes: FNEF8-bin_6_._genome_._CDS_._3103, FNEF8-bin_6_._genome_._CDS_._4459, FNEF8-bin_6_._genome_._CDS_._2985, FNEF8-bin_6_._genome_._CDS_._2833, FNEF8-bin_6_._genome_._CDS_._4633, FNEF8-bin_6_._genome_._CDS_._3864, FNEF8-bin_6_._genome_._CDS_._2351, FNEF8-bin_6_._genome_._CDS_._3858, FNEF8-bin_6_._genome_._CDS_._4235, FNEF8-bin_6_._genome_._CDS_._2844, FNEF8-bin_6_._genome_._CDS_._3914, FNEF8-bin_6_._genome_._CDS_._3302, FNEF8-bin_6_._genome_._CDS_._4683, FNEF8-bin_6_._genome_._CDS_._4289, FNEF8-bin_6_._genome_._CDS_._4744, FNEF8-bin_6_._genome_._CDS_._3351, FNEF8-bin_6_._genome_._CDS_._3814, FNEF8-bin_6_._genome_._CDS_._3273, FNEF8-bin_6_._genome_._CDS_._3268, FNEF8-bin_6_._genome_._CDS_._3857, FNEF8-bin_6_._genome_._CDS_._3167, FNEF8-bin_6_._genome_._CDS_._3180, FNEF8-bin_6_._genome_._CDS_._3802, FNEF8-bin_6_._genome_._CDS_._3327, FNEF8-bin_6_._genome_._CDS_._3815, FNEF8-bin_6_._genome_._CDS_._3973, FNEF8-bin_6_._genome_._CDS_._4476, FNEF8-bin_6_._genome_._CDS_._3516, FNEF8-bin_6_._genome_._CDS_._4231, FNEF8-bin_6_._genome_._CDS_._4230, FNEF8-bin_6_._genome_._CDS_._2725, FNEF8-bin_6_._genome_._CDS_._3154

Subsystem: Glycine, serine and threonine metabolism